Transport, extracellular in Prevotella salivae DSM 15606
Subsystem of AGORA 1.03 Prevotella salivae DSM 15606, a genome-scale metabolic model of Prevotella salivae DSM 15606. It holds 93 reactions and 29 genes.

1. 4-Hydroxybenzoate transport via proton symport (4HBZt2)
   4-hydroxybenzoate [extracellular space] + H+ [extracellular space] ⇌ 4-hydroxybenzoate [cytosol] + H+ [cytosol]

2. N-acetylneuraminate proton symport, reversible (ACNAMt2r)
   N-acetylneuraminate [extracellular space] + H+ [extracellular space] → N-acetylneuraminate [cytosol] + H+ [cytosol]

3. Acetate Reversible Transport via Proton Symport (ACt2r)
   acetate [extracellular space] + H+ [extracellular space] ⇌ acetate [cytosol] + H+ [cytosol]

4. Adenosine Transport Cnt3 (ADNCNT3tc)
   Adenosine [extracellular space] + H+ [extracellular space] ⇌ Adenosine [cytosol] + H+ [cytosol]
   Genes: 888832.3.peg.1299

5. Adenosylcobalamin transport via ABC system (ADOCBLabc)
   Adenosylcobalamin [extracellular space] + ATP [cytosol] + H2O [cytosol] → Adenosylcobalamin [cytosol] + ADP [cytosol] + H+ [cytosol] + phosphate [cytosol]
   Genes: 888832.3.peg.2041 and 888832.3.peg.2042

6. 2-oxoglutarate reversible transport via symport (AKGt2r)
   2-Oxoglutarate [extracellular space] + H+ [extracellular space] ⇌ 2-Oxoglutarate [cytosol] + H+ [cytosol]

7. L-alanyl-L-histidine transport via ABC system (ALAHISabc)
   L-alanyl-L-histidine [extracellular space] + ATP [cytosol] + H2O [cytosol] → ADP [cytosol] + L-alanyl-L-histidine [cytosol] + H+ [cytosol] + phosphate [cytosol]

8. L-alanyl-L-leucine transport via ABC system (ALALEUabc)
   L-alanyl-L-leucine [extracellular space] + ATP [cytosol] + H2O [cytosol] → ADP [cytosol] + L-alanyl-L-leucine [cytosol] + H+ [cytosol] + phosphate [cytosol]

9. L-alanyl-L-threonine transport via ABC system (ALATHRabc)
   L-alanyl-L-threonine [extracellular space] + ATP [cytosol] + H2O [cytosol] → ADP [cytosol] + L-alanyl-L-threonine [cytosol] + H+ [cytosol] + phosphate [cytosol]

10. L-Alanine Reversible Transport via Proton Symport (ALAt2r)
   L-alanine [extracellular space] + H+ [extracellular space] ⇌ L-alanine [cytosol] + H+ [cytosol]

11. L-arabinose transport via ABC system (ARBabc), EC 3.6.3.17
   L-arabinose [extracellular space] + ATP [cytosol] + H2O [cytosol] → ADP [cytosol] + L-arabinose [cytosol] + H+ [cytosol] + phosphate [cytosol]

12. L-arginine transport via ABC system (ARGabc), EC 3.6.3.21
   L-argininium(1+) [extracellular space] + ATP [cytosol] + H2O [cytosol] → ADP [cytosol] + L-argininium(1+) [cytosol] + H+ [cytosol] + phosphate [cytosol]

13. L-asparagine reversible transport via proton symport (ASNt2r)
   L-asparagine [extracellular space] + H+ [extracellular space] ⇌ L-asparagine [cytosol] + H+ [cytosol]

14. calcium transport via ABC system (CA2abc), EC 3.6.3, 3.6.3.8
   ATP [cytosol] + calcium(2+) [extracellular space] + H2O [cytosol] → ADP [cytosol] + calcium(2+) [cytosol] + H+ [cytosol] + phosphate [cytosol]

15. Cob(1)alamin transport via ABC system (CBL1abc), EC 3.6.3.33
   ATP [cytosol] + Cob(I)alamin [extracellular space] + H2O [cytosol] → ADP [cytosol] + Cob(I)alamin [cytosol] + H+ [cytosol] + phosphate [cytosol]
   Genes: 888832.3.peg.2041 and 888832.3.peg.2042 and 888832.3.peg.2044

16. Cob(II)alamin transport via ABC system (CBL2abc)
   ATP [cytosol] + Cob(II)alamin [extracellular space] + H2O [cytosol] → ADP [cytosol] + Cob(II)alamin [cytosol] + H+ [cytosol] + phosphate [cytosol]
   Genes: 888832.3.peg.2041 and 888832.3.peg.2042

17. cadmium transport out via ABC system (CD2abc1), EC 3.6.3.3, 3.6.3.46
   ATP [cytosol] + Cadmium [cytosol] + H2O [cytosol] → ADP [cytosol] + Cadmium [extracellular space] + H+ [cytosol] + phosphate [cytosol]
   Genes: 888832.3.peg.1407 or 888832.3.peg.725

18. Cellobiose transport via ATP transporter (CELLBabc)
   ATP [cytosol] + cellobiose [extracellular space] + H2O [cytosol] → ADP [cytosol] + cellobiose [cytosol] + H+ [cytosol] + phosphate [cytosol]

19. Chitobiose transport via ABC system (CHTBSabc)
   ATP [cytosol] + N,N-diacetylchitobiose [extracellular space] + H2O [cytosol] → ADP [cytosol] + N,N-diacetylchitobiose [cytosol] + H+ [cytosol] + phosphate [cytosol]

20. CO2 Transporter via Diffusion (CO2t)
   CO2 [extracellular space] ⇌ CO2 [cytosol]

21. chromate transport out via proton antiport (CRO4t3)
   chromate [cytosol] + H+ [extracellular space] ⇌ chromate [extracellular space] + H+ [cytosol]
   Genes: 888832.3.peg.1703 and 888832.3.peg.1704

22. Cytidine Transport in via Proton Symport, Reversible (CYTDt2r)
   Cytidine [extracellular space] + H+ [extracellular space] ⇌ Cytidine [cytosol] + H+ [cytosol]
   Genes: 888832.3.peg.1299

23. Cobalt transport via ABC system (Coabc)
   ATP [cytosol] + Co2+ [extracellular space] + H2O [cytosol] → ADP [cytosol] + Co2+ [cytosol] + H+ [cytosol] + phosphate [cytosol]

24. deoxyadenosine transport in via proton symport reversible (DADNt2r)
   2-deoxyadenosine [extracellular space] + H+ [extracellular space] ⇌ 2-deoxyadenosine [cytosol] + H+ [cytosol]
   Genes: 888832.3.peg.1299

25. deoxycytidine transport in via proton symport reversible (DCYTt2r)
   Deoxycytidine [extracellular space] + H+ [extracellular space] ⇌ Deoxycytidine [cytosol] + H+ [cytosol]
   Genes: 888832.3.peg.1299

26. Fatty acid (dodecanoate) transport via facilitated irreversible diffusion (DDCAt)
   laurate [extracellular space] ⇌ laurate [cytosol]

27. deoxyguanosine transport in via proton symport (DGSNt2)
   Deoxyguanosine [extracellular space] + H+ [extracellular space] → Deoxyguanosine [cytosol] + H+ [cytosol]
   Genes: 888832.3.peg.1299

28. deoxyinosine transport in via proton symport (DINSt2)
   Deoxyinosine [extracellular space] + H+ [extracellular space] → Deoxyinosine [cytosol] + H+ [cytosol]
   Genes: 888832.3.peg.1299

29. deoxyuridine transport in via proton symport (DURIt2)
   Deoxyuridine [extracellular space] + H+ [extracellular space] → Deoxyuridine [cytosol] + H+ [cytosol]
   Genes: 888832.3.peg.1299

30. iron (II) transport via ABC system (FE2abc)
   ATP [cytosol] + Fe2+ [extracellular space] + H2O [cytosol] → ADP [cytosol] + Fe2+ [cytosol] + H+ [cytosol] + phosphate [cytosol]
   Genes: 888832.3.peg.2235

31. iron (III) transport via ABC system (FE3abc), EC 3.6.3.30
   ATP [cytosol] + Fe3+ [extracellular space] + H2O [cytosol] → ADP [cytosol] + Fe3+ [cytosol] + H+ [cytosol] + phosphate [cytosol]

32. formate transport in via proton symport (FORt2r)
   Formate [extracellular space] + H+ [extracellular space] ⇌ Formate [cytosol] + H+ [cytosol]

33. Galactitol transport via PEP:Pyr PTS (GALTpts)
   galactitol [extracellular space] + Phosphoenolpyruvate [cytosol] → Galactitol 1-phosphate [cytosol] + pyruvate [cytosol]
   Genes: 888832.3.peg.155 and 888832.3.peg.156

34. galacturonate transport in via proton symport (GALURt2r)
   D-Galacturonate [cytosol] + H+ [cytosol] ⇌ D-Galacturonate [extracellular space] + H+ [extracellular space]
   Genes: 888832.3.peg.153

35. glucuronate transport in via proton symport (GLCURt2r)
   D-glucuronate [extracellular space] + H+ [extracellular space] ⇌ D-glucuronate [cytosol] + H+ [cytosol]
   Genes: 888832.3.peg.153

36. D-glucose transport via ABC system (GLCabc), EC 3.6.3.17
   ATP [cytosol] + D-glucose [extracellular space] + H2O [cytosol] → ADP [cytosol] + D-glucose [cytosol] + H+ [cytosol] + phosphate [cytosol]

37. glycerol-3-phosphate transport in via proton symport (GLYC3Pt)
   Glycerol 3-phosphate [extracellular space] + H+ [extracellular space] ⇌ Glycerol 3-phosphate [cytosol] + H+ [cytosol]
   Genes: 888832.3.peg.1522

38. Glycyl-L-proline transport via ABC system (GLYPROabc)
   ATP [cytosol] + Glycylproline [extracellular space] + H2O [cytosol] → ADP [cytosol] + Glycylproline [cytosol] + H+ [cytosol] + phosphate [cytosol]

39. Glycine Reversible Transport via Proton Symport (GLYt2r)
   Glycine [extracellular space] + H+ [extracellular space] ⇌ Glycine [cytosol] + H+ [cytosol]

40. Guanosine Transport in via Proton Symport Reversible (GSNt2r)
   Guanosine [extracellular space] + H+ [extracellular space] ⇌ Guanosine [cytosol] + H+ [cytosol]
   Genes: 888832.3.peg.1299

41. H2O Transport via Diffusion (H2Ot)
   H2O [extracellular space] ⇌ H2O [cytosol]

42. hydrogen transport (H2td)
   Hydrogen [cytosol] ⇌ Hydrogen [extracellular space]

43. Fatty Acid Transport via Diffusion (HDCAtr)
   Hexadecanoate (n-C16:0) [extracellular space] ⇌ Hexadecanoate (n-C16:0) [cytosol]

44. Mercury (Hg+2) ABC transporter (HG2abc)
   ATP [cytosol] + H2O [cytosol] + Hg2+ [cytosol] → ADP [cytosol] + H+ [cytosol] + Hg2+ [extracellular space] + phosphate [cytosol]
   Genes: 888832.3.peg.1407 or 888832.3.peg.725

45. L-histidine reversible transport via proton symport (HISt2r)
   H+ [extracellular space] + L-histidine [extracellular space] ⇌ H+ [cytosol] + L-histidine [cytosol]

46. Hypoxanthine transport irreversible (HYXNti)
   Hypoxanthine [extracellular space] → Hypoxanthine [cytosol]
   Genes: 888832.3.peg.236

47. Inosine Transport in via Proton Symport, Reversible (INSt2)
   H+ [extracellular space] + Inosine [extracellular space] ⇌ H+ [cytosol] + Inosine [cytosol]
   Genes: 888832.3.peg.1299

48. Isocaproate transport via proton symport (ISOCAPRt2r)
   H+ [extracellular space] + Isocaproate [extracellular space] ⇌ H+ [cytosol] + Isocaproate [cytosol]

49. Isovalerate transport via proton symport (ISOVALt2r)
   H+ [extracellular space] + Isovalerate, 3-Methylbutanoate [extracellular space] ⇌ H+ [cytosol] + Isovalerate, 3-Methylbutanoate [cytosol]

50. lactose transport via ABC system (import) (LCTSabc)
   ATP [cytosol] + H2O [cytosol] + Lactose [extracellular space] → ADP [cytosol] + H+ [cytosol] + Lactose [cytosol] + phosphate [cytosol]

51. L-leucine reversible transport via proton symport (LEUt2r)
   H+ [extracellular space] + L-leucine [extracellular space] ⇌ H+ [cytosol] + L-leucine [cytosol]

52. L-lysine transport out via proton antiport reversible (LYSt3r)
   H+ [extracellular space] + L-lysinium(1+) [cytosol] ⇌ H+ [cytosol] + L-lysinium(1+) [extracellular space]
   Genes: 888832.3.peg.2546

53. L-Lactate Reversible Transport via Proton Symport (L_LACt2r)
   H+ [extracellular space] + (S)-lactate [extracellular space] ⇌ H+ [cytosol] + (S)-lactate [cytosol]
   Genes: 888832.3.peg.1607 and 888832.3.peg.1608

54. maltose transport via ABC system (MALTabc), EC 3.6.3.19
   ATP [cytosol] + H2O [cytosol] + Maltose [extracellular space] → ADP [cytosol] + H+ [cytosol] + Maltose [cytosol] + phosphate [cytosol]

55. mannose transport via ABC transporter (MANabc)
   ATP [cytosol] + H2O [cytosol] + D-Mannose [extracellular space] → ADP [cytosol] + H+ [cytosol] + D-Mannose [cytosol] + phosphate [cytosol]

56. L-methionyl-L-alanine transport via ABC system (METALAabc)
   ATP [cytosol] + H2O [cytosol] + L-methionyl-L-alanine [extracellular space] → ADP [cytosol] + H+ [cytosol] + L-methionyl-L-alanine [cytosol] + phosphate [cytosol]

57. L-methionine-S-oxide reductase, reversible (METSOXR1r)
   L-Methionine Sulfoxide + Reduced thioredoxin ⇌ H2O + L-methionine + Oxidized thioredoxin  (cytosol)
   Genes: 888832.3.peg.904

58. L-methionine reversible transport via proton symport (METt2r)
   H+ [extracellular space] + L-methionine [extracellular space] ⇌ H+ [cytosol] + L-methionine [cytosol]

59. magnesium transport via ABC system (MG2abc), EC 3.6.3.2
   ATP [cytosol] + H2O [cytosol] + magnesium [extracellular space] → ADP [cytosol] + H+ [cytosol] + magnesium [cytosol] + phosphate [cytosol]

60. manganese transport in via proton symport (MNt2)
   H+ [extracellular space] + Mn2+ [extracellular space] → H+ [cytosol] + Mn2+ [cytosol]
   Genes: 888832.3.peg.638

61. Uptake of Nicotinic Acid (NACUP)
   Nicotinate [extracellular space] → Nicotinate [cytosol]

62. Sodium Proton Antiporter (H:Na Is 1:1) (NAt3_1)
   H+ [extracellular space] + Sodium [cytosol] ⇌ H+ [cytosol] + Sodium [extracellular space]
   Genes: 888832.3.peg.1233 or 888832.3.peg.1233

63. Transport of Ammonium ion (NH4tb)
   Ammonium [extracellular space] ⇌ Ammonium [cytosol]

64. O2 Transport (Diffusion) (O2t)
   O2 [extracellular space] ⇌ O2 [cytosol]

65. Fatty Acid Transport via Diffusion (OCDCAtr)
   octadecanoate (n-C18:0) [extracellular space] ⇌ octadecanoate (n-C18:0) [cytosol]

66. Lead (Pb+2) ABC transporter (PBt)
   ATP [cytosol] + H2O [cytosol] + Lead [cytosol] → ADP [cytosol] + H+ [cytosol] + Lead [extracellular space] + phosphate [cytosol]
   Genes: 888832.3.peg.1407 or 888832.3.peg.725

67. Phosphate Transport In/Out via Three Na+ Symporter (PIt7)
   3 Sodium [extracellular space] + phosphate [extracellular space] ⇌ 3 Sodium [cytosol] + phosphate [cytosol]
   Genes: 888832.3.peg.892

68. Propionate transport via proton symport reversible (PPAt2r)
   H+ [cytosol] + propionate [cytosol] ⇌ H+ [extracellular space] + propionate [extracellular space]

69. L-Proline Reversible Transport via Proton Symport (PROt2r)
   H+ [extracellular space] + L-proline [extracellular space] ⇌ H+ [cytosol] + L-proline [cytosol]

70. Transport of Pyridoxamine via Diffusion (PYDAMtr)
   Pyridoxamine [extracellular space] ⇌ Pyridoxamine [cytosol]
   Genes: 888832.3.peg.993

71. Transport of Pyridoxine via Diffusion (PYDXNtr)
   Pyridoxine [extracellular space] ⇌ Pyridoxine [cytosol]
   Genes: 888832.3.peg.993

72. Transport of Pyridoxal (PYDXtr)
   Pyridoxal [extracellular space] ⇌ Pyridoxal [cytosol]
   Genes: 888832.3.peg.993

73. raffinose transport via ABC system (import) (RAFFabc)
   ATP [cytosol] + H2O [cytosol] + Raffinose [extracellular space] → ADP [cytosol] + H+ [cytosol] + phosphate [cytosol] + Raffinose [cytosol]

74. riboflavin transport in via proton symport reversible (RIBFLVt2r)
   H+ [extracellular space] + Riboflavin [extracellular space] ⇌ H+ [cytosol] + Riboflavin [cytosol]

75. salicin transport via PEP:Pyr PTS (SALCpts)
   Phosphoenolpyruvate [cytosol] + Salicin [extracellular space] → pyruvate [cytosol] + Salicin 6-phosphate [cytosol]

76. L-serine reversible transport via proton symport (SERt2r)
   H+ [extracellular space] + L-serine [extracellular space] ⇌ H+ [cytosol] + L-serine [cytosol]

77. sulfate transport in via proton symport (SO4t2)
   H+ [extracellular space] + sulfate [extracellular space] ⇌ H+ [cytosol] + sulfate [cytosol]

78. succinate transport via proton symport (SUCCt2r)
   H+ [extracellular space] + Succinate [extracellular space] ⇌ H+ [cytosol] + Succinate [cytosol]

79. sucrose transport in via proton symport (SUCRt2)
   H+ [extracellular space] + Sucrose [extracellular space] → H+ [cytosol] + Sucrose [cytosol]

80. Thymidine Transport in via Proton Symport Reversible (THMDt2r)
   H+ [extracellular space] + Thymidine [extracellular space] ⇌ H+ [cytosol] + Thymidine [cytosol]
   Genes: 888832.3.peg.1299

81. L-threonine reversible transport via proton symport (THRt2r)
   H+ [extracellular space] + L-threonine [extracellular space] ⇌ H+ [cytosol] + L-threonine [cytosol]

82. L-tryptophan reversible transport via proton symport (TRPt2r)
   H+ [extracellular space] + L-tryptophan [extracellular space] ⇌ H+ [cytosol] + L-tryptophan [cytosol]

83. Tetradecanoate (Transport) (TTDCAtr)
   tetradecanoate (n-C14:0) [extracellular space] ⇌ tetradecanoate (n-C14:0) [cytosol]

84. uracil transport in via proton symport (URAt2)
   H+ [extracellular space] + uracil [extracellular space] → H+ [cytosol] + uracil [cytosol]
   Genes: 888832.3.peg.1071

85. Urea Transport via Facilitate Diffusion (UREAt)
   Urea [extracellular space] ⇌ Urea [cytosol]

86. Uridine Transport in via Proton Symport Reversible (URIt2r)
   H+ [extracellular space] + Uridine [extracellular space] ⇌ H+ [cytosol] + Uridine [cytosol]
   Genes: 888832.3.peg.1299

87. D-xylose transport via ABC system (XYLabc)
   ATP [cytosol] + H2O [cytosol] + aldehydo-D-xylose [extracellular space] → ADP [cytosol] + H+ [cytosol] + phosphate [cytosol] + aldehydo-D-xylose [cytosol]

88. zinc transport via ABC system (ZNabc), EC 3.6.3.5
   ATP [cytosol] + H2O [cytosol] + Zinc [extracellular space] → ADP [cytosol] + H+ [cytosol] + phosphate [cytosol] + Zinc [cytosol]
   Genes: 888832.3.peg.2658 and 888832.3.peg.271

89. Major Facilitator(MFS) TCDB:2.A.1.14.6 (r2137)
   Chloride [extracellular space] ⇌ Chloride [cytosol]
   Genes: 888832.3.peg.2548

90. Copper transport via ABC system (Cuabc), EC 3.6.3.4
   ATP [cytosol] + Cu2+ [extracellular space] + H2O [cytosol] → ADP [cytosol] + Cu2+ [cytosol] + H+ [cytosol] + phosphate [cytosol]
   Genes: 888832.3.peg.1407 or 888832.3.peg.725

91. Copper export via ATPase (Cut1), EC 3.6.3, 3.6.3.4
   ATP [cytosol] + Cu2+ [cytosol] + H2O [cytosol] → ADP [cytosol] + Cu2+ [extracellular space] + H+ [cytosol] + phosphate [cytosol]
   Genes: 888832.3.peg.1407 or 888832.3.peg.725

92. potassium transport via uniport reversible (facilitated diffusion) (Kt1r)
   potassium [extracellular space] ⇌ potassium [cytosol]
   Genes: 888832.3.peg.2521

93. potassium proton antiporter irreversible (Kt3)
   H+ [extracellular space] + potassium [cytosol] → H+ [cytosol] + potassium [extracellular space]
   Genes: 888832.3.peg.1676 and 888832.3.peg.1677